tRNA Charging in an organism or community that the file does not name
Subsystem of target_model_Cluster34_linaridin_t1pks (kaist-sbml/gem), a genome-scale metabolic model of an organism or community that the file does not name. It holds 18 reactions and 25 genes.

- ATP + tRNA(Ala) + L-Alanine => L-Alanyl-tRNA(Ala) + Diphosphate + AMP in the cytoplasm. Alanyl-tRNA synthetase (EC 6.1.1.7), encoded by SAP1_RS35300.
- L-Arginine + ATP + tRNA(Arg) => Diphosphate + AMP + L-Arginyl-tRNA(Arg) in the cytoplasm. Arginyl-tRNA synthetase (EC 6.1.1.19), encoded by SAP1_RS24600.
- L-Aspartate + tRNA(Asp) + ATP => L-Aspartyl-tRNA(Asp) + AMP + Diphosphate in the cytoplasm. Aspartyl-tRNA synthetase (EC 6.1.1.12, 6.1.1.23), encoded by SAP1_RS22790.
- L-Cysteine + ATP + tRNA(Cys) => L-Cysteinyl-tRNA(Cys) + Diphosphate + AMP in the cytoplasm. Cysteinyl-tRNA synthetase (EC 6.1.1.15, 6.1.1.16), encoded by SAP1_RS20555 or SAP1_RS34245.
- tRNA(Gly) + ATP + Glycine => Glycyl-tRNA(Gly) + AMP + Diphosphate in the cytoplasm. Glycyl-tRNA synthetase (EC 6.1.1.14), encoded by SAP1_RS29155.
- tRNA(His) + ATP + L-Histidine => Diphosphate + AMP + L-Histidyl-tRNA(His) in the cytoplasm. Histidyl-tRNA synthetase (EC 6.1.1.21), encoded by SAP1_RS35270.
- L-Isoleucine + ATP + tRNA(Ile) => Diphosphate + AMP + L-Isoleucyl-tRNA(Ile) in the cytoplasm. Isoleucyl-tRNA synthetase (EC 6.1.1.5), encoded by SAP1_RS31640.
- tRNA(Leu) + ATP + L-Leucine => Diphosphate + AMP + L-Leucyl-tRNA(Leu) in the cytoplasm. Leucyl-tRNA synthetase (EC 6.1.1.4), encoded by SAP1_RS28405.
- L-Lysine + ATP + tRNA(Lys) => L-Lysine-tRNA (Lys) + AMP + Diphosphate in the cytoplasm. Lysyl-tRNA synthetase (EC 6.1.1.6), encoded by SAP1_RS24605 or SAP1_RS31135 or SAP1_RS37570 or SAP1_RS24210.
- ATP + tRNA(Met) + L-Methionine => L-Methionyl-tRNA (Met) + Diphosphate + AMP in the cytoplasm. Methionyl-tRNA synthetase (EC 6.1.1.10), encoded by SAP1_RS22835.
- L-Methionyl-tRNA (Met) + 10-Formyltetrahydrofolate => N-Formylmethionyl-tRNA + H+ + 5,6,7,8-Tetrahydrofolate in the cytoplasm. Methionyl-tRNA formyltransferase (EC 2.1.2.9), encoded by SAP1_RS35440.
- L-Phenylalanine + ATP + tRNA(Phe) => Diphosphate + AMP + L-Phenylalanyl-tRNA(Phe) in the cytoplasm. Phenylalanyl-tRNA synthetase (EC 6.1.1.20), encoded by SAP1_RS34725 and SAP1_RS34720.
- tRNA(Pro) + L-Proline + ATP => L-Prolyl-tRNA(Pro) + Diphosphate + AMP in the cytoplasm. Prolyl-tRNA synthetase (EC 6.1.1.15), encoded by SAP1_RS13385.
- tRNA(Ser) + ATP + L-Serine => Diphosphate + L-Seryl-tRNA(Ser) + AMP in the cytoplasm. Seryl-tRNA synthetase (EC 6.1.1.11), encoded by SAP1_RS22020 or SAP1_RS12035.
- L-Threonine + tRNA(Thr) + ATP => Diphosphate + AMP + L-Threonyl-tRNA(Thr) in the cytoplasm. Threonyl-tRNA synthetase (EC 6.1.1.3), encoded by SAP1_RS35155.
- ATP + L-Tryptophan + tRNA(Trp) => Diphosphate + AMP + L-Tryptophanyl-tRNA(Trp) in the cytoplasm. Tryptophanyl-tRNA synthetase (EC 6.1.1.2), encoded by SAP1_RS17740 or SAP1_RS24470.
- L-Tyrosine + ATP + tRNA(Tyr) => Diphosphate + L-Tyrosyl-tRNA(Tyr) + AMP in the cytoplasm. tyrosyl-tRNA synthetase (EC 6.1.1.1), encoded by SAP1_RS33295.
- tRNA(Val) + ATP + L-Valine => Diphosphate + AMP + L-Valyl-tRNA(Val) in the cytoplasm. Valyl-tRNA synthetase (EC 6.1.1.9), encoded by SAP1_RS28205 or SAP1_RS31640.

Genes: SAP1_RS35300, SAP1_RS24600, SAP1_RS22790, SAP1_RS20555, SAP1_RS34245, SAP1_RS35440, SAP1_RS29155, SAP1_RS35270, SAP1_RS31640, SAP1_RS28405, SAP1_RS24605, SAP1_RS31135, SAP1_RS37570, SAP1_RS24210, SAP1_RS22835, SAP1_RS34725, SAP1_RS34720, SAP1_RS13385, SAP1_RS22020, SAP1_RS12035, SAP1_RS35155, SAP1_RS17740, SAP1_RS24470, SAP1_RS33295, SAP1_RS28205